One subsystem of AGORA2 Escherichia coli M863, a genome-scale metabolic model of Escherichia coli M863, version 2.01: 39 reactions and 49 genes.

1. 2-Aryl-2-methylmalonate carboxy-lyase
   2-Aryl-2-methylmalonate + H+ <-> 2-Arylpropionate + CO2  (cytosol)
   Genes: ERJG_RS19855 or WP_001283476.1

2. alcophosphamide:NAD+ oxidoreductase
   Aldophosphamide + H+ + NADH <-> Alcophosphamide + NAD+  (cytosol)
   Genes: WP_032193918.1 or WP_001361150.1 or ERJG_RS02530 or ERJG_RS04565 or ERJG_RS07485 or ERJG_RS08505 or WP_000645201.1 or WP_000737371.1 or WP_001058802.1 or ERJG_RS10720

3. 2-carboxybenzaldehyde dehydrogenase
   H2O + NAD+ + o-Formylbenzoic acid <-> 2 H+ + NADH + Phthalate  (cytosol)
   Genes: WP_000799946.1 or ERJG_RS11520 or WP_001289165.1

4. Cyclohexylamine:oxygen oxidoreductase (deaminating)
   Cyclohexylamine + H2O + O2 -> Cyclohexanone + Hydrogen peroxide + Ammonium  (cytosol)
   Genes: ERJG_RS18720 or WP_001094513.1

5. (1-Hydroxycyclohexan-1-yl)acetyl-CoA cyclohexanone-lyase
   (1-Hydroxycyclohexan-1-yl)acetyl-CoA <-> Acetyl-CoA + Cyclohexanone + H+  (cytosol)
   Genes: ERJG_RS07350 or WP_001013506.1

6. cyclohexane-1,2-dione acylhydrolase (decyclizing)
   6-Oxohexanoate + H+ <-> Cyclohexan-1,2-dione + H2O  (cytosol)
   Genes: ERJG_RS21065

7. cyclic-imide amidohydrolase (decyclicizing)
   H2O + 2,5-Pyrroledione <-> H+ + Maleamate  (cytosol)
   Genes: WP_001264460.1

8. cis-2-Chloro-4-carboxymethylenebut-2-en-1,4-olide cis-trans-isomerase
   cis-2-Chlorodienelactone <-> trans-2-Chlorodienelactone  (cytosol)
   Genes: WP_000781203.1 or ERJG_RS21070

9. cis-3-Chloro-2-propene-1-ol:NAD+ oxidoreductase
   cis-3-Chloro-2-propene-1-ol + NAD+ <-> cis-3-Chloroallyl aldehyde + H+ + NADH  (cytosol)
   Genes: WP_032193918.1 or ERJG_RS02530 or WP_001361150.1 or ERJG_RS04565 or ERJG_RS08505 or ERJG_RS07485 or WP_000645201.1 or ERJG_RS10720 or WP_001058802.1 or WP_000737371.1

10. Cephalosporin-C acetylhdrolase
   Cephalosporin C + H2O <-> Acetate + Deacetylcephalosporin C + H+  (cytosol)
   Genes: WP_001353701.1

11. Malonyl-CoA:3,4-dichloroaniline N-malonyltransferase
   3,4-Dichloroaniline + Malonyl-CoA <-> N-(3,4-Dichlorophenyl)-malonamate + CoA  (cytosol)
   Genes: ERJG_RS02605 or WP_000187938.1

12. Dichloromethane chloride-lyase (chloride-hydrolysing)
   Dichloromethane + H2O <-> 2 Hydrochloric Acid + formaldehyde  (cytosol)
   Genes: WP_000281696.1 or ERJG_RS01940 or ERJG_RS13270

13. formaldehyde:NAD+ oxidoreductase (mycothiol-formylating)
   formaldehyde + Mycothiol + NAD+ <-> H+ + NADH + S-Formylmycothiol  (cytosol)
   Genes: WP_001289165.1 or ERJG_RS11520 or WP_000799946.1

14. 5,6-dihydro-5-fluorouracil amidohydrolase
   5,6-Dihydro-5-fluorouracil + H2O <-> alpha-Fluoro-beta-ureidopropionic acid + H+  (cytosol)
   Genes: ERJG_RS09105

15. 5-deoxy-5-fluorocytidine aminohydrolase
   5-Deoxy-5-fluorocytidine + H2O + H+ <-> 5-Deoxy-5-fluorouridine + Ammonium  (cytosol)
   Genes: ERJG_RS06415

16. N-Formimino-L-aspartate iminohydrolase
   H2O + N-Formimino-L-aspartate <-> N-Formyl-L-aspartate + Ammonium  (cytosol)
   Genes: ERJG_RS06480

17. ATP:5-fluorodeoxyuridine 5-phosphotransferase
   5-Fluorodeoxyuridine + ATP <-> 5-Fluorodeoxyuridine monophosphate + ADP  (cytosol)
   Genes: WP_001173655.1

18. ATP:5-fluorouridine 5-phosphotransferase
   5-Fluorouridine + ATP <-> 5-Fluorouridine monophosphate + ADP  (cytosol)
   Genes: ERJG_RS14600 or WP_000808386.1

19. 5-fluorouridine monophosphate:diphosphate phospho-alpha-D-ribosyl-transferase
   5-Fluorouracil + H+ + 5-Phospho-alpha-D-ribose 1-diphosphate <-> 5-Fluorouridine monophosphate + Diphosphate  (cytosol)
   Genes: WP_000334213.1 or ERJG_RS20090

20. ATP:guanidinoethyyl-methyl-phosphate phosphotransferase
   ATP + Guanidinoethyl methyl phosphate <-> ADP + H+ + N-Phosphoguanidinoethyl methyl phosphate  (cytosol)
   Genes: WP_000529576.1 or ERJG_RS19105

21. 3-(hydroxyamino)phenol hydroxymutase
   3-Hydroxyaminophenol <-> Aminohydroquinone  (cytosol)
   Genes: WP_000710391.1

22. 4-Hydroxybenzoylformate carboxy-lyase
   4-Hydroxybenzoylformate + H+ <-> 4-Hydroxybenzaldehyde (iJN746) + CO2  (cytosol)
   Genes: ERJG_RS22710

23. Trichloroethanol:NAD+ Oxidoreductase, EC 1.1.1.1
   Chloral Hydrate + H+ + NADH -> Trichloroethanol + H2O + NAD+  (cytosol)
   Genes: ERJG_RS07485 or ERJG_RS08505 or ERJG_RS04565 or WP_001361150.1 or ERJG_RS02530 or WP_032193918.1 or ERJG_RS10720 or WP_001058802.1 or WP_000737371.1 or WP_000645201.1

24. 4-Hydroxymethylsalicylaldehyde: NAD+ Oxidoreductase
   2-Hydroxy-4-hydroxymethyl-benzaldehyde + H2O + NAD+ <-> 4-Hydroxymethylsalicylate + 2 H+ + NADH  (cytosol)
   Genes: ERJG_RS11520 or WP_000799946.1 or WP_001289165.1

25. 1-Hydroxy-2-naphthaldehyde: NAD+ Oxidoreductase
   1-Hydroxy-2-naphthaldehyde + H2O + NAD+ <-> 1-Hydroxy-2-naphthoate + 2 H+ + NADH  (cytosol)
   Genes: WP_001289165.1 or WP_000799946.1 or ERJG_RS11520

26. 2-hydroxy-6-oxocyclohexane-1-carbonyl-CoA hydrolase (decyclizing)
   6-Oxo-2-hydroxycyclohexane-1-carboxyl-CoA + H2O <-> 3-Hydroxypimelyl-CoA + H+  (cytosol)
   Genes: ERJG_RS07335 or WP_000419073.1 or ERJG_RS20975 or WP_000425466.1

27. 4-hydroxy-5-phenyltetrahydro-1,3-oxazin-2-one:NAD+ oxidoreductase
   4-Hydroxy-5-phenyltetrahydro-1,3-oxazin-2-one + NAD+ <-> 5-Phenyl-1,3-oxazinane-2,4-dione + H+ + NADH  (cytosol)
   Genes: WP_000645201.1 or ERJG_RS10720 or WP_001058802.1 or WP_000737371.1 or WP_032193918.1 or WP_001361150.1 or ERJG_RS04565 or ERJG_RS02530 or ERJG_RS07485 or ERJG_RS08505

28. 3-Isopropylbut-3-enoyl-CoA thioesterase
   3-Isopropylbut-3-enoyl-CoA + H2O <-> 3-Isopropylbut-3-enoic acid + CoA + 2 H+  (cytosol)
   Genes: ERJG_RS07335 or WP_000419073.1 or ERJG_RS20975 or WP_000425466.1

29. 2-Ketocyclohexane-1-carboxyl-CoA Hydrolase
   2-Oxocyclohexane-1-carbonyl-CoA + H2O <-> 2 H+ + Pimeloyl-CoA  (cytosol)
   Genes: WP_000425466.1 or ERJG_RS20975 or ERJG_RS07335 or WP_000419073.1

30. ATP:5-methyldeoxycytidine-5-phosphate phosphotransferase
   ATP + Deoxy-5-methylcytidylate <-> 5-Methyldeoxycytidine diphosphate + ADP  (cytosol)
   Genes: WP_000224573.1

31. 3-Methylsalicylaldehyde: NAD+ Oxidoreductase
   H2O + 2-Hydroxy-3-methylbenzaldehyde + NAD+ <-> 3-Methylsalicylate + 2 H+ + NADH  (cytosol)
   Genes: WP_001289165.1 or ERJG_RS11520 or WP_000799946.1

32. 1-Naphthaldehyde: NAD+ Oxidoreductase
   1-Naphthaldehyde + H2O + NAD+ <-> alpha-Naphthoic acid + 2 H+ + NADH  (cytosol)
   Genes: WP_001289165.1 or WP_000799946.1 or ERJG_RS11520

33. 2-Naphthaldehyde: NAD+ Oxidoreductase
   2-Naphthaldehyde + H2O + NAD+ <-> beta-Naphthoic acid + 2 H+ + NADH  (cytosol)
   Genes: WP_001289165.1 or WP_000799946.1 or ERJG_RS11520

34. Penicillin hydrolase
   H2O + Penicillin <-> H+ + Penicilloic acid  (cytosol)
   Genes: ERJG_RS09105

35. Penicillin G Hydrolase
   H2O + Penicillin G -> Benzylpenicilloic acid + H+  (cytosol)
   Genes: ERJG_RS09105

36. 2-phenyl-1,3-propanediol monocarbamate:NAD+ oxidoreductase
   2-Phenyl-1,3-propanediol monocarbamate + NAD+ <-> 3-Carbamoyl-2-phenylpropionaldehyde + H+ + NADH  (cytosol)
   Genes: ERJG_RS08505 or ERJG_RS07485 or ERJG_RS04565 or WP_001361150.1 or ERJG_RS02530 or WP_032193918.1 or ERJG_RS10720 or WP_001058802.1 or WP_000737371.1 or WP_000645201.1

37. trans-3-Chloro-2-propene-1-ol:NAD+ oxidoreductase
   NAD+ + trans-3-Chloro-2-propene-1-ol <-> H+ + NADH + trans-3-Chloroallyl aldehyde  (cytosol)
   Genes: WP_000645201.1 or ERJG_RS10720 or WP_001058802.1 or WP_000737371.1 or WP_032193918.1 or ERJG_RS02530 or WP_001361150.1 or ERJG_RS04565 or ERJG_RS08505 or ERJG_RS07485

38. 6-thioinosine 5-monophosphate:NAD+ oxidoreductase
   6-Thioinosine 5-monophosphate + H2O + NAD+ <-> 6-Thioxanthine 5-monophosphate + H+ + NADH  (cytosol)
   Genes: WP_001299507.1

39. ATP:viomycin O-phosphotransferase
   ATP + Viomycin <-> ADP + H+ + O-Phosphoviomycin  (cytosol)
   Genes: ERJG_RS09615 or WP_000002907.1

Genes: ERJG_RS19855, WP_001283476.1, WP_032193918.1, WP_001361150.1, ERJG_RS02530, ERJG_RS04565, ERJG_RS07485, ERJG_RS08505, WP_000645201.1, WP_000737371.1, WP_001058802.1, ERJG_RS10720, WP_000799946.1, ERJG_RS11520, WP_001289165.1, ERJG_RS18720, WP_001094513.1, ERJG_RS21065, WP_001264460.1, WP_000781203.1, ERJG_RS21070, WP_001353701.1, ERJG_RS02605, WP_000187938.1, WP_000281696.1, ERJG_RS01940, ERJG_RS13270, ERJG_RS09105, ERJG_RS06415, ERJG_RS06480, WP_001173655.1, ERJG_RS14600, WP_000808386.1, WP_000334213.1, ERJG_RS20090, WP_000529576.1, ERJG_RS19105, WP_000710391.1, ERJG_RS22710, ERJG_RS07350, WP_001013506.1, ERJG_RS07335, WP_000419073.1, ERJG_RS20975, WP_000425466.1, WP_000224573.1, WP_001299507.1, ERJG_RS09615, WP_000002907.1

Subsystem: Xenobiotics metabolism